# alpha-Linolenic acid metabolism - Helicobacter pylori Rif1
KEGG pathway her00592
Organism: Helicobacter pylori Rif1 (Prokaryotes > Bacteria > Campylobacterota > Helicobacter)
Derived from the reference map by orthology, which does not show that the pathway is active here.
Class: Metabolism > Lipid metabolism

## Reactions
Phosphatidylcholine => (9Z,12Z,15Z)-Octadecatrienoic acid. Phosphatidylcholine + H2O <=> 1-Acyl-sn-glycero-3-phosphocholine + (9Z,12Z,15Z)-Octadecatrienoic acid (R07859, EC 3.1.1.4). Catalysed by phospholipase A1/A2: C695_02565.
Phosphatidylcholine => (9Z,12Z,15Z)-Octadecatrienoic acid. Phosphatidylcholine + H2O <=> 2-Acyl-sn-glycero-3-phosphocholine + (9Z,12Z,15Z)-Octadecatrienoic acid (R07860, EC 3.1.1.32). Catalysed by phospholipase A1/A2: C695_02565.
